Nucleotide Metabolism in an organism or community that the file does not name
Subsystem of universe_archaea (cdanielmachado/carveme), a genome-scale metabolic model of an organism or community that the file does not name. It holds 61 reactions.
The model file names no subsystems; reactions are grouped by the subsystem or pathway that their identifiers have in BiGG, VMH, KEGG or MetaCyc, so a group may be only a fragment of its pathway.

1. Adenylate kinase (Inorganic triphosphate) (ADK2), EC 2.7.4.3
   AMP + Inorganic triphosphate ⇌ ADP + Diphosphate  (cytosol)

2. Adenylate kinase (Inorganic triphosphate) (ADK2_1)
   AMP + Inorganic triphosphate ⇌ ADP + Diphosphate  (cytosol)

3. ADPribose diphosphatase (ADPRDP_1)
   ADPribose + H2O → AMP + Alpha-D-Ribose 5-phosphate + 2 H+  (cytosol)

4. NCAIR synthetase and NCAIR mutase (AIRC4)
   5-amino-1-(5-phospho-D-ribosyl)imidazole + ATP + Bicarbonate → 5-amino-1-(5-phospho-D-ribosyl)imidazole-4-carboxylate + ADP + H+ + Phosphate  (cytosol)

5. ATP pyridoxal 5'-phosphotransferase (ATPX5P)
   ATP + Pyridoxamine → ADP + Pyridoxamine 5'-phosphate + H+  (cytosol)

6. Carbamate kinase (CBMKr2)
   ATP + CO2 + Ammonium → ADP + Carbamoyl phosphate + 2 H+  (cytosol)

7. Aspartate carbamoyltransferase (ASPCT_2)
   L-Aspartate + Carbamoyl phosphate → N-Carbamoyl-L-aspartate + H+ + Phosphate  (cytosol)

8. DTTP cytidine 5'-phosphotransferase (CDDTPP)
   Cytidine + DTTP ⇌ CMP + DTDP + H+  (cytosol)

9. NAD kinase dTTP (NADKd)
   DTTP + Nicotinamide adenine dinucleotide ⇌ DTDP + Nicotinamide adenine dinucleotide phosphate + H+  (cytosol)

10. CMP deaminase (CMPDAi), EC 3.5.4.12
   CMP + H2O + H+ → Ammonium + UMP  (cytosol)

11. CTP synthase  NH3 (CTPS1), EC 6.3.4.2
   ATP + Ammonium + UTP → ADP + CTP + 2 H+ + Phosphate  (cytosol)

12. Cytidine kinase (ATP) (CYTDK1_1)
   ATP + Cytidine → ADP + CMP + H+  (cytosol)

13. Cytidine kinase (GTP) (CYTDK2_1)
   Cytidine + GTP → CMP + GDP + H+  (cytosol)

14. Cytidylate kinase (dCMP,dGTP) (CYTK11_1)
   Cytidine + DGTP ⇌ CMP + DGDP + H+  (cytosol)

15. DATP cytidine 5'-phosphotransferase (DACTPP)
   Cytidine + DATP → CMP + DADP + H+  (cytosol)

16. Deoxyadenosine kinase (DADNK_1)
   ATP + Deoxyadenosine → ADP + DAMP + H+  (cytosol)

17. DATP uridine 5'-phosphotransferase (DAUPP)
   DATP + Uridine → DADP + UMP + H+  (cytosol)

18. DCTP cytidine 5'-phosphotransferase (DCPP)
   Cytidine + DCTP → CMP + DCDP + H+  (cytosol)

19. ATP deoxyguanosine 5'-phosphotransferase (DGNSK_1)
   ATP + Deoxyguanosine → ADP + DGMP + H+  (cytosol)

20. DGTP uridine 5'-phosphotransferase (DGUPP)
   DGTP + Uridine → DGDP + UMP + H+  (cytosol)

21. Dihydoorotic acid dehydrogenase NAD (DHORD6)
   (S)-Dihydroorotate + Nicotinamide adenine dinucleotide → H+ + Nicotinamide adenine dinucleotide - reduced + Orotate  (cytosol)

22. DHORD7
   (S)-Dihydroorotate + Coenzyme ferredoxin 420-2 (oxidized) ⇌ Coenzyme ferredoxin 420-2 (reduced) + Orotate  (cytosol)

23. Deoxyribokinase (DRBK_1)
   ATP + Deoxyribose → 2-Deoxy-D-ribose 5-phosphate + ADP + H+  (cytosol)

24. DTTP uridine 5'-phosphotransferase (DTUPP)
   DTTP + Uridine → DTDP + UMP + H+  (cytosol)

25. DUTP cytidine 5'-phosphotransferase (DUCYTP)
   Cytidine + DUTP → CMP + DUDP + H+  (cytosol)

26. DUTP diphosphatase (DUTPDP_1)
   DUTP + H2O → DUMP + Diphosphate + H+  (cytosol)

27. 5'-nucleotidase (dUMP) (NTD1_1)
   DUMP + H2O → Deoxyuridine + Phosphate  (cytosol)

28. Deoxyuridine kinase (ATP:Deoxyuridine) (DURIK1_1)
   ATP + Deoxyuridine → ADP + DUMP + H+  (cytosol)

29. Deoxyuridine phosphorylase (DURIPP_1)
   Deoxyuridine + Phosphate ⇌ 2-Deoxy-D-ribose 1-phosphate + Uracil  (cytosol)

30. Purine-nucleoside phosphorylase (Deoxyadenosine) (PUNP2_1)
   Deoxyadenosine + Phosphate ⇌ 2-Deoxy-D-ribose 1-phosphate + Adenine  (cytosol)

31. Purine-nucleoside phosphorylase (Deoxyguanosine) (PUNP4_1)
   Deoxyguanosine + Phosphate ⇌ 2-Deoxy-D-ribose 1-phosphate + Guanine  (cytosol)

32. Purine-nucleoside phosphorylase (Deoxyinosine) (PUNP6_1)
   Deoxyinosine + Phosphate ⇌ 2-Deoxy-D-ribose 1-phosphate + Hypoxanthine  (cytosol)

33. Purine-nucleoside phosphorylase (Inosine) (PUNP5_1)
   Inosine + Phosphate ⇌ Hypoxanthine + Alpha-D-Ribose 1-phosphate  (cytosol)

34. Purine-nucleoside phosphorylase (Adenosine) (PUNP1_1)
   Adenosine + Phosphate ⇌ Adenine + Alpha-D-Ribose 1-phosphate  (cytosol)

35. Purine-nucleoside phosphorylase (Xanthosine) (PUNP7_1)
   Phosphate + Xanthosine ⇌ Alpha-D-Ribose 1-phosphate + Xanthine  (cytosol)

36. Pyrimidine-nucleoside phosphorylase (cytosine) (PYNP1_1)
   Cytidine + Phosphate ⇌ Cytosine + Alpha-D-Ribose 1-phosphate  (cytosol)

37. DUTP uridine 5'-phosphotransferase (DUUPP)
   DUTP + Uridine → DUDP + UMP + H+  (cytosol)

38. Glutamyl-tRNA synthetase (GLUTRS_3)
   ATP + L-Glutamate + TRNA (Glu) → AMP + L-Glutamyl-tRNA(Glu) + Diphosphate  (cytosol)

39. 5-Methylcytosine aminohydrolase (MCSNAH), EC 3.5.4.1
   5-Methylcytosine + H2O + H+ → Ammonium + Thymine  (cytosol)

40. Nicotinamide adenine dinucleotide phosphate cyclase (NADPC)
   Nicotinamide adenine dinucleotide phosphate → 3',5'-cyclic adenosine monophosphate-2'-phosphate + NMN  (cytosol)

41. 3',5'-cyclic adenylate-2'-phosphate 2'-phosphatase (CAMPP)
   3',5'-cyclic adenosine monophosphate-2'-phosphate + H2O → CAMP + H+ + Phosphate  (cytosol)

42. NTP2
   DATP + H2O → DADP + H+ + Phosphate  (cytosol)

43. NTP6, EC 3.6.1.15
   DCTP + H2O → DCDP + H+ + Phosphate  (cytosol)

44. NTP8, EC 3.6.1.15, 3.6.1.39
   DUTP + H2O → DUDP + H+ + Phosphate  (cytosol)

45. DTTP nucleotidohydrolase (NTP9), EC 3.6.1.39, 3.6.1.5
   DTTP + H2O → DTDP + H+ + Phosphate  (cytosol)

46. Nucleoside triphosphate pyrophosphorylase (ditp) (NTPP10_1)
   DITP(4-) + H2O → DIMP C10H12N4O7P + Diphosphate + H+  (cytosol)

47. Nucleoside triphosphate pyrophosphorylase (xtp) (NTPP11_1)
   H2O + XTP → Diphosphate + Xanthosine 5'-phosphate + H+  (cytosol)

48. Nucleoside triphosphate pyrophosphorylase (dgtp) (NTPP1_1)
   DGTP + H2O → DGMP + Diphosphate + H+  (cytosol)

49. Nucleoside triphosphate pyrophosphorylase (gtp) (NTPP2_1)
   GTP + H2O → GMP + Diphosphate + H+  (cytosol)

50. Nucleoside triphosphate pyrophosphorylase (utp) (NTPP8_1)
   H2O + UTP → Diphosphate + UMP + H+  (cytosol)

51. Nucleoside triphosphate pyrophosphorylase (itp) (NTPP9_1)
   H2O + ITP → IMP + Diphosphate + H+  (cytosol)

52. Purine-nucleoside phosphorylase (Guanosine) (PUNP3_1)
   Guanosine + Phosphate → Guanine + Alpha-D-Ribose 1-phosphate  (cytosol)

53. Pyrimidine-nucleoside phosphorylase (uracil) (PYNP2r_1)
   Phosphate + Uridine → Alpha-D-Ribose 1-phosphate + Uracil  (cytosol)

54. Thymidine kinase (ATP:thymidine) (TMDK1_1)
   ATP + Thymidine → ADP + DTMP + H+  (cytosol)

55. UTP cytidine 5'-phosphotransferase (UCPP)
   Cytidine + UTP → CMP + UDP + H+  (cytosol)

56. DCTP uridine 5'-phosphotransferase (UDCTPP)
   DCTP + Uridine → DCDP + UMP + H+  (cytosol)

57. UTP uridine 5'-phosphotransferase (UDUPP)
   Uridine + UTP → UDP + UMP + H+  (cytosol)

58. Uridine kinase (ATP:Uridine) (URIK1_1)
   ATP + Uridine → ADP + UMP + H+  (cytosol)

59. Uridine kinase (GTP:Uridine) (URIK2_1)
   GTP + Uridine → GDP + UMP + H+  (cytosol)

60. Uridine kinase (ITP:Uridine) (URIK3_1)
   ITP + Uridine → IDP + UMP + H+  (cytosol)

61. ITP cytidine 5'-phosphotransferase (UUPP)
   Cytidine + ITP → CMP + IDP + H+  (cytosol)